Glycolysis / Gluconeogenesis in Rhodospirillum centenum (strain ATCC 51521 / SW)
Subsystem of Path2Models BMID000000141563, a genome-scale metabolic model of Rhodospirillum centenum (strain ATCC 51521 / SW). It holds 41 reactions and 61 genes.
The model assigns no subsystems; reactions are grouped by the KEGG pathway of their KEGG reaction, so a group may be only a fragment of its pathway. Arrows are two-way because the pipeline did not curate directions.

1. D-fructose-1,6-bisphosphate D-glyceraldehyde-3-phosphate-lyase (glycerone-phosphate-forming), EC 4.1.2.13
   D-fructofuranose 1,6-bisphosphate(4-) <=> D-glyceraldehyde 3-phosphate + glycerone phosphate  (intracellular)
   Genes: RC1_1822 or RC1_4068 or MetaCyc_GHCM_1802_MONOMER or MetaCyc_GHCM_4042_MONOMER

2. D-glyceraldehyde-3-phosphate:NAD+ oxidoreductase (phosphorylating), EC 1.2.1.12, 1.2.1.13, 1.2.1.59
   H(+) + NADH(2-) + 3-phosphonato-D-glyceroyl phosphate(4-) <=> D-glyceraldehyde 3-phosphate + NAD(+) + phosphate  (intracellular)
   Genes: RC1_1818 or MetaCyc_GHCM_1798_MONOMER

3. D-glyceraldehyde-3-phosphate aldose-ketose-isomerase, EC 5.3.1.1
   glycerone phosphate <=> D-glyceraldehyde 3-phosphate  (intracellular)
   Genes: RC1_0112 or MetaCyc_GHCM_102_MONOMER

4. D-glyceraldehyde-3-phosphate:NADP+ oxidoreductase (phosphorylating), EC 1.2.1.13, 1.2.1.59
   H(+) + 3-phosphonato-D-glyceroyl phosphate(4-) + NADPH <=> NADP(+) + D-glyceraldehyde 3-phosphate + phosphate  (intracellular)
   Genes: RC1_1818 or MetaCyc_GHCM_1798_MONOMER

5. D-glyceraldehyde-3-phosphate:ferredoxin oxidoreductase, EC 1.2.7.5, 1.2.7.6
   2 H(+) + 3-phospho-D-glycerate + 2 reduced ferredoxin <=> 2 oxidized ferredoxin + H2O + D-glyceraldehyde 3-phosphate  (intracellular)

6. pyruvate:ferredoxin 2-oxidoreductase (CoA-acetylating), EC 1.2.7.-, 1.2.7.1
   H(+) + CO(2) + reduced ferredoxin + acetyl-CoA(4-) <=> CoA + oxidized ferredoxin + pyruvate  (intracellular)
   Genes: RC1_0119 or RC1_0120 or RC1_0121 or RC1_0122 or RC1_1251 or RC1_2259

7. pyruvate:thiamin diphosphate acetaldehydetransferase (decarboxylating), EC 1.2.4.1, 2.2.1.6, 4.1.1.1
   H(+) + H(+) + pyruvate + Thiamine diphosphate <=> CO(2) + 2-Hydroxyethyl-ThPP  (intracellular)
   Genes: RC1_0119 or RC1_0120 or RC1_1251 or RC1_0235 or RC1_1479 or RC1_1775 or RC1_1974 or RC1_1975 or RC1_0121 or RC1_0122 or RC1_2259 or MetaCyc_GHCM_1233_MONOMER or MetaCyc_GHCM_109_MONOMER or MetaCyc_GHCM_110_MONOMER

8. R03270, EC 1.2.4.1
   H(+) + [Dihydrolipoyllysine-residue acetyltransferase] S-acetyldihydrolipoyllysine + Thiamine diphosphate <=> 2-Hydroxyethyl-ThPP + Enzyme N6-(lipoyl)lysine  (intracellular)
   Genes: RC1_0119 or RC1_0120 or RC1_1251 or RC1_0121 or RC1_0122 or RC1_2259

9. enzyme N6-(dihydrolipoyl)lysine:NAD+ oxidoreductase, EC 1.8.1.4
   H(+) + NADH(2-) + Enzyme N6-(lipoyl)lysine <=> dihydrolipoylprotein + NAD(+)  (intracellular)
   Genes: RC1_0122 or RC1_2259 or RC1_2263 or RC1_2264 or RC1_0119 or RC1_0120 or RC1_0121 or RC1_1251

10. acetyl-CoA:enzyme N6-(dihydrolipoyl)lysine S-acetyltransferase, EC 2.3.1.12
   dihydrolipoylprotein + acetyl-CoA(4-) <=> CoA + [Dihydrolipoyllysine-residue acetyltransferase] S-acetyldihydrolipoyllysine  (intracellular)
   Genes: RC1_0121 or RC1_0119 or RC1_0120 or RC1_0122 or RC1_1251 or RC1_2259

11. Acetaldehyde:NAD+ oxidoreductase, EC 1.17.1.4, 1.2.1.18, 1.2.1.19, 1.2.1.21, 1.2.1.22, 1.2.1.24, 1.2.1.28, 1.2.1.3, 1.2.1.31, 1.2.1.32, 1.2.1.36, 1.2.1.39, 1.2.1.41, 1.2.1.46, 1.2.1.47, 1.2.1.48, 1.2.1.5, 1.2.1.69, 1.2.1.8, 1.5.1.12
   H2O + acetaldehyde + NAD(+) <=> 2 H(+) + NADH(2-) + acetate  (intracellular)
   Genes: RC1_3767

12. Acetate:CoA ligase (AMP-forming), EC 6.2.1.1
   diphosphate(3-) + AMP + acetyl-CoA(4-) <=> CoA + acetate + ATP  (intracellular)
   Genes: RC1_2336 or RC1_3030 or MetaCyc_GHCM_3006_MONOMER or MetaCyc_GHCM_2314_MONOMER

13. Acetaldehyde:NADP+ oxidoreductase, EC 1.2.1.3, 1.2.1.4, 1.2.1.5
   H2O + NADP(+) + acetaldehyde <=> 2 H(+) + acetate + NADPH  (intracellular)
   Genes: RC1_3767

14. Acetate:CoA ligase (ADP-forming), EC 6.2.1.13
   CoA + acetate + ATP <=> acetyl-CoA(4-) + ADP + phosphate  (intracellular)
   Genes: RC1_2336 or RC1_3030 or MetaCyc_GHCM_3006_MONOMER

15. ethanol:NAD+ oxidoreductase, EC 1.1.1.1, 1.1.1.6, 1.1.1.71, 1.1.1.78
   H(+) + NADH(2-) + acetaldehyde <=> ethanol + NAD(+)  (intracellular)
   Genes: RC1_0269

16. Ethanol:NADP+ oxidoreductase, EC 1.1.1.1, 1.1.1.184, 1.1.1.191, 1.1.1.2, 1.1.1.21, 1.1.1.215, 1.1.1.263, 1.1.1.265, 1.1.1.283, 1.1.1.71, 1.1.1.72, 1.1.1.79, 1.1.1.91
   H(+) + NADPH + acetaldehyde <=> ethanol + NADP(+)  (intracellular)
   Genes: RC1_0269

17. ethanol:cytochrome c oxidoreductase, EC 1.1.2.8
   2 H(+) + 2 ferrocytochrome c + acetaldehyde <=> 2 ferricytochrome c + ethanol  (intracellular)
   Genes: RC1_0269

18. ethanol:cytochrome c oxidoreductase, EC 1.1.2.7
   2 H(+) + 2 a reduced cytochrome cL + acetaldehyde <=> ethanol + 2 Cytochrome cL  (intracellular)
   Genes: RC1_0269

19. (S)-Lactate:NAD+ oxidoreductase, EC 1.1.1.27
   H(+) + NADH(2-) + pyruvate <=> (S)-lactate + NAD(+)  (intracellular)
   Genes: RC1_3506 or MetaCyc_GHCM_256_MONOMER or MetaCyc_GHCM_3482_MONOMER

20. ATP:oxaloacetate carboxy-lyase (transphosphorylating;phosphoenolpyruvate-forming), EC 4.1.1.49
   CO(2) + ADP + phosphoenolpyruvate <=> ATP + oxaloacetate  (intracellular)
   Genes: RC1_2822 or RC1_2446 or MetaCyc_GHCM_2800_MONOMER

21. GTP:oxaloacetate carboxy-lyase (adding GTP;phosphoenolpyruvate-forming), EC 4.1.1.32
   H(+) + oxaloacetate + GTP <=> CO(2) + GDP(2-) + phosphoenolpyruvate  (intracellular)
   Genes: RC1_2446 or RC1_2822

22. ITP:oxaloacetate carboxy-lyase (adding ITP; phosphoenolpyruvate-forming), EC 4.1.1.32, 4.1.1.49
   H(+) + CO(2) + phosphoenolpyruvate + IDP <=> ITP(3-) + oxaloacetate  (intracellular)
   Genes: RC1_2446 or RC1_2822

23. ATP:pyruvate 2-O-phosphotransferase, EC 2.7.1.40
   pyruvate + ATP <=> H(+) + ADP + phosphoenolpyruvate  (intracellular)
   Genes: RC1_2135 or RC1_2401 or RC1_1554 or RC1_3562 or MetaCyc_GHCM_2379_MONOMER or MetaCyc_GHCM_2113_MONOMER

24. 2-phospho-D-glycerate hydro-lyase (phosphoenolpyruvate-forming), EC 4.2.1.11
   H2O + phosphoenolpyruvate <=> 2-phospho-D-glycerate  (intracellular)
   Genes: RC1_0117 or MetaCyc_GHCM_107_MONOMER

25. 2-Phospho-D-glycerate 2,3-phosphomutase, EC 5.4.2.1, 5.4.2.4
   3-phospho-D-glycerate <=> 2-phospho-D-glycerate  (intracellular)
   Genes: RC1_3965 or MetaCyc_GHCM_756_MONOMER or MetaCyc_GHCM_2347_MONOMER or MetaCyc_GHCM_3940_MONOMER

26. ATP:D-fructose-6-phosphate 1-phosphotransferase, EC 2.7.1.11
   H(+) + D-fructofuranose 1,6-bisphosphate(4-) + ADP <=> ATP + beta-D-fructofuranose 6-phosphate(2-)  (intracellular)
   Genes: RC1_1852 or RC1_1304 or RC1_4065 or MetaCyc_GHCM_1832_MONOMER

27. D-Fructose-1,6-bisphosphate 1-phosphohydrolase, EC 3.1.3.11
   H2O + D-fructofuranose 1,6-bisphosphate(4-) <=> beta-D-fructofuranose 6-phosphate(2-) + phosphate  (intracellular)
   Genes: RC1_1304 or RC1_4065 or RC1_1852 or MetaCyc_GHCM_1285_MONOMER or MetaCyc_GHCM_3379_MONOMER or MetaCyc_GHCM_4039_MONOMER

28. alpha-D-Glucose 6-phosphate ketol-isomerase, EC 5.3.1.9
   beta-D-fructofuranose 6-phosphate(2-) <=> alpha-D-glucose 6-phosphate(2-)  (intracellular)
   Genes: RC1_3592 or MetaCyc_GHCM_3567_MONOMER

29. alpha-D-Glucose 6-phosphate ketol-isomerase, EC 5.1.3.15, 5.3.1.9
   alpha-D-glucose 6-phosphate(2-) <=> beta-D-glucose 6-phosphate(2-)  (intracellular)
   Genes: RC1_3592

30. D-glucose-6-phosphate aldose-ketose-isomerase, EC 5.3.1.9
   beta-D-fructofuranose 6-phosphate(2-) <=> beta-D-glucose 6-phosphate(2-)  (intracellular)
   Genes: RC1_3592 or MetaCyc_GHCM_3567_MONOMER

31. ATP:beta-D-glucose 6-phosphotransferase, EC 2.7.1.1, 2.7.1.2
   H(+) + beta-D-glucose 6-phosphate(2-) + ADP <=> beta-D-glucose + ATP  (intracellular)
   Genes: RC1_3514 or MetaCyc_GHCM_3490_MONOMER

32. Polyphosphate:D-glucose 6-phosphotransferase, EC 2.7.1.63
   beta-D-glucose + an oligophosphate <=> an oligophosphate + beta-D-glucose 6-phosphate(2-)  (intracellular)
   Genes: RC1_3514

33. Polyphosphate:D-glucose 6-phosphotransferase, EC 2.7.1.63
   an oligophosphate + alpha-D-glucose <=> an oligophosphate + alpha-D-glucose 6-phosphate(2-)  (intracellular)
   Genes: RC1_3514

34. ATP:alpha-D-glucose 6-phosphotransferase, EC 2.7.1.1, 2.7.1.2
   H(+) + alpha-D-glucose 6-phosphate(2-) + ADP <=> ATP + alpha-D-glucose  (intracellular)
   Genes: RC1_3514

35. alpha-D-Glucose 6-phosphate phosphohydrolase, EC 3.1.3.9
   H2O + alpha-D-glucose 6-phosphate(2-) <=> phosphate + alpha-D-glucose  (intracellular)
   Genes: RC1_3514

36. ADP:D-glucose 6-phosphotransferase, EC 2.7.1.147
   H(+) + AMP + alpha-D-glucose 6-phosphate(2-) <=> ADP + alpha-D-glucose  (intracellular)
   Genes: RC1_3514

37. D-glucose 1-epimerase, EC 5.1.3.3
   beta-D-glucose <=> alpha-D-glucose  (intracellular)

38. alpha-D-Glucose 1-phosphate 1,6-phosphomutase, EC 5.4.2.10, 5.4.2.2, 5.4.2.5, 5.4.2.6, 5.4.2.8
   alpha-D-glucose 6-phosphate(2-) <=> alpha-D-glucose 1-phosphate(2-)  (intracellular)

39. ADP:D-glucose 6-phosphotransferase, EC 2.7.1.147
   H(+) + AMP + beta-D-glucose 6-phosphate(2-) <=> beta-D-glucose + ADP  (intracellular)
   Genes: RC1_3514

40. ADP:D-fructose-6-phosphate 1-phosphotransferase, EC 2.7.1.146
   H(+) + AMP + D-fructofuranose 1,6-bisphosphate(4-) <=> ADP + beta-D-fructofuranose 6-phosphate(2-)  (intracellular)
   Genes: RC1_1304 or RC1_1852 or RC1_4065

41. ATP:3-phospho-D-glycerate 1-phosphotransferase, EC 2.7.2.3
   3-phosphonato-D-glyceroyl phosphate(4-) + ADP <=> 3-phospho-D-glycerate + ATP  (intracellular)
   Genes: RC1_3381 or MetaCyc_GHCM_3357_MONOMER

Genes: RC1_1822, RC1_4068, MetaCyc_GHCM_1802_MONOMER, MetaCyc_GHCM_4042_MONOMER, RC1_3767, RC1_0269, RC1_0119, RC1_0120, RC1_1251, RC1_0235, RC1_1479, RC1_1775, RC1_1974, RC1_1975, RC1_0121, RC1_0122, RC1_2259, MetaCyc_GHCM_1233_MONOMER, MetaCyc_GHCM_109_MONOMER, MetaCyc_GHCM_110_MONOMER, RC1_3506, MetaCyc_GHCM_256_MONOMER, MetaCyc_GHCM_3482_MONOMER, RC1_2135, RC1_2401, RC1_1554, RC1_3562, MetaCyc_GHCM_2379_MONOMER, MetaCyc_GHCM_2113_MONOMER, RC1_0117, MetaCyc_GHCM_107_MONOMER, RC1_3965, MetaCyc_GHCM_756_MONOMER, MetaCyc_GHCM_2347_MONOMER, MetaCyc_GHCM_3940_MONOMER, RC1_1818, MetaCyc_GHCM_1798_MONOMER, RC1_0112, MetaCyc_GHCM_102_MONOMER, RC1_1852, RC1_1304, RC1_4065, MetaCyc_GHCM_1832_MONOMER, MetaCyc_GHCM_1285_MONOMER, MetaCyc_GHCM_3379_MONOMER, MetaCyc_GHCM_4039_MONOMER, RC1_3592, MetaCyc_GHCM_3567_MONOMER, RC1_3514, MetaCyc_GHCM_3490_MONOMER, RC1_2263, RC1_2264, RC1_3381, MetaCyc_GHCM_3357_MONOMER, RC1_2822, RC1_2446, MetaCyc_GHCM_2800_MONOMER, RC1_2336, RC1_3030, MetaCyc_GHCM_3006_MONOMER, MetaCyc_GHCM_2314_MONOMER